651822.3 (emmamglass/ProbioticsAndWomensHealth): Purine metabolism
Organism: Fretibacterium fastidiosum
64 reactions and 56 genes.
The model file names no subsystems; reactions are grouped by the subsystem or pathway that their identifiers have in BiGG, VMH, KEGG or MetaCyc, so a group may be only a fragment of its pathway.
Gene identifiers with a prefix, such as sbr:SY1_03580, appear to be sequence matches in KEGG and can belong to other species.

- H2O + ATP -> ADP + Phosphate + H+ in the cytosol. 3.6.4.9-RXN (EC 3.6.1.15, 3.6.1.3, 3.6.1.5), encoded by sbr:SY1_03580 or dvl:Dvul_0060 or ald:GFH31_06305 or aaxa:NCTC10138_00241 or mtai:Mtai_v1c29010 or aco:Amico_0750.
- ADPribose + H2O -> ribose-5-phosphate + AMP + 2 H+ in the cytosol. Adp-Ribose Pyrophosphatase (EC 3.6.1.-, 3.6.1.13, 3.6.1.21), encoded by sbr:SY1_12400.
- APS + PPi -> Sulfate + ATP in the cytosol. Sulfate Adenylyltransferase (EC 2.7.7.4), encoded by brk:CWS35_01960 or kna:B0W47_02390 or ahu:A6A40_03165 or gbm:Gbem_1629 or nsr:NS506_02863.
- ATP + APS <-> 3-phosphoadenylylsulfate + ADP + H+ in the cytosol. Adenylylsulfate Kinase (EC 2.7.1.25), encoded by brk:CWS35_01960 or kna:B0W47_02390 or ahu:A6A40_03165.
- H2O + AMP -> Adenosine + Phosphate in the cytosol. 5'-Nucleotidase (EC 3.1.3.5), encoded by sbr:SY1_15220 or gpa:GPA_27650 or bana:BARAN1_0251.
- ATP + Adenosine -> ADP + AMP + H+ in the cytosol. ADENOSINE-KINASE-RXN (EC 2.7.1.20, 2.7.1.74), encoded by nth:Nther_0678.
- Phosphate + Adenosine <-> Adenine + Ribose 1-phosphate in the cytosol. Purine Nucleoside Phosphorylase (EC 2.4.2.1), encoded by sbr:SY1_11580.
- H2O + H+ + Adenine <-> HYXN + NH3 in the cytosol. Adenine aminohydrolase (EC 3.5.4.2), encoded by sbr:SY1_18740.
- PRPP + HYXN -> PPi + H+ + IMP in the cytosol. Hypoxanthine Phosphoribosyltransferase (EC 2.4.2.8), encoded by sbr:SY1_07050.
- IMP + H2O <-> Inosine + Phosphate in the cytosol. 5'-AMP nucleotidase (EC 3.1.3.5, 3.1.3.99), encoded by sbr:SY1_15220 or gpa:GPA_27650 or bana:BARAN1_0251.
- H2O + NAD + IMP <-> NADH + H+ + XMP in the cytosol. IMP dehydrogenase (EC 1.1.1.205), encoded by sbr:SY1_15340.
- XMP + H2O -> Xanthosine + Phosphate in the cytosol. Xanthosine 5'-Phosphate Phosphohydrolase (EC 3.1.3.5), encoded by sbr:SY1_15220 or gpa:GPA_27650 or bana:BARAN1_0251.
- ATP + NH3 + XMP -> PPi + AMP + 3 H+ + GMP in the cytosol. Gmp Synthetase (EC 6.3.4.1, 6.3.5.2), encoded by aco:Amico_0583.
- GMP + H2O <-> Guanosine + Phosphate in the cytosol. 5'-AMP nucleotidase (EC 3.1.3.5), encoded by sbr:SY1_15220 or gpa:GPA_27650 or bana:BARAN1_0251.
- ATP + H+ + GMP <-> ADP + GDP in the cytosol. Guanylate Kinase (EC 2.7.4.8), encoded by sbr:SY1_13080.
- H2O + ATP + L-Glutamine + XMP -> PPi + AMP + L-Glutamate + 3 H+ + GMP in the cytosol. GMP synthase (EC 6.3.5.2), encoded by aco:Amico_0583.
- GTP + L-Aspartate + IMP -> Adenylosuccinate + Phosphate + GDP + 2 H+ in the cytosol. ADENYLOSUCCINATE-SYNTHASE-RXN (EC 6.3.4.4), encoded by sbr:SY1_22570.
- Adenylosuccinate <-> AMP + Fumarate in the cytosol. 6-N-(1,2-dicarboxyethyl)AMP AMP-lyase (EC 4.3.2.2), encoded by tai:Taci_1014.
- SAICAR <-> Fumarate + AICAR in the cytosol. 6-N-(1,2-Dicarboxyethyl)Amp Amp-Lyase (EC 4.3.2.2), encoded by tai:Taci_1014.
- H2O + NAD + HYXN <-> NADH + H+ + XAN in the cytosol. Hypoxanthine:Nad+ Oxidoreductase (EC 1.17.1.4), encoded by bcl:ABC3744 or amo:Anamo_1434.
- XAN + PRPP -> PPi + H+ + XMP in the cytosol. Xmp:Pyrophosphate Phosphoribosyltransferase (EC 2.4.2.22, 2.4.2.8), encoded by sbr:SY1_07050.
- H2O + NAD + XAN <-> Urate + NADH + H+ in the cytosol. Xanthine Dehydrogenase (EC 1.1.1.204, 1.17.1.4), encoded by bcl:ABC3744 or amo:Anamo_1434.
- XAN + Ribose 1-phosphate -> Phosphate + Xanthosine in the cytosol. Xanthosine:Orthophosphate Ribosyltransferase (EC 2.4.2.-, 2.4.2.1), encoded by sbr:SY1_11580.
- HYXN + Ribose 1-phosphate -> Phosphate + Inosine in the cytosol. Inosine:Phosphate Alpha-D-Ribosyltransferase (EC 2.4.2.1, 2.4.2.15), encoded by sbr:SY1_11580.
- HYXN + deoxyribose-1-phosphate -> Deoxyinosine + Phosphate in the cytosol. Deoxyinosine:orthophosphate ribosyltransferase (EC 2.4.2.1, 2.4.2.4), encoded by sbr:SY1_11580.
- PRPP + Adenine -> PPi + AMP + H+ in the cytosol. ADENPRIBOSYLTRAN-RXN (EC 2.4.2.7, 2.4.2.8), encoded by sbr:SY1_07050 or syf:Synpcc7942_2454.
- Adenine + deoxyribose-1-phosphate -> Phosphate + Deoxyadenosine in the cytosol. Deoxyadenosine:orthophosphate ribosyltransferase (EC 2.4.2.1), encoded by sbr:SY1_11580.
- ATP + Deoxyadenosine <-> ADP + H+ + dAMP in the cytosol. ATP:deoxyadenosine 5'-phosphotransferase (EC 2.7.1.76), encoded by nth:Nther_0678.
- dAMP + H2O -> Deoxyadenosine + Phosphate in the cytosol. 2'-Deoxyadenosine 5'-monophosphate phosphohydrolase (EC 3.1.3.5), encoded by sbr:SY1_15220 or gpa:GPA_27650 or bana:BARAN1_0251.
- ATP + H+ + dAMP <-> ADP + dADP in the cytosol. Atp:Damp Phosphotransferase (EC 2.7.4.11, 2.7.4.3), encoded by sbr:SY1_08650.
- ADP + trdrd <-> dADP + H2O + trdox in the cytosol. 2'-Deoxyadenosine 5'-diphosphate:oxidized-thioredoxin (EC 1.17.4.1), encoded by pmx:PERMA_0859 or mkr:MKOR_38700 or aco:Amico_0120.
- Phosphoenolpyruvate + H+ + dADP <-> dATP + Pyruvate in the cytosol. dATP:pyruvate 2-O-phosphotransferase (EC 2.7.1.40), encoded by sbr:SY1_21020.
- GDP + Phosphoenolpyruvate + H+ <-> Pyruvate + GTP in the cytosol. GTP:pyruvate 2-O-phosphotransferase (EC 2.7.1.40), encoded by sbr:SY1_21020.
- Phosphoenolpyruvate + H+ + dGDP <-> Pyruvate + dGTP in the cytosol. dATP:pyruvate O2-phosphotransferase (EC 2.7.1.40), encoded by sbr:SY1_21020.
- dGTP + H2O <-> Triphosphate + Deoxyguanosine + H+ in the cytosol. dGTP triphosphohydrolase (EC 3.1.5.1), encoded by wpi:WP0826.
- H2O + dGTP -> PPi + 2 H+ + dGMP in the cytosol. 2'-Deoxyguanosine 5'-triphosphate diphosphohydrolase (EC 3.6.1.-, 3.6.1.19), encoded by sbr:SY1_18040.
- dGMP + H2O -> Deoxyguanosine + Phosphate in the cytosol. 2'-Deoxyguanosine 5'-monophosphate phosphohydrolase (EC 3.1.3.5), encoded by sbr:SY1_15220 or gpa:GPA_27650 or bana:BARAN1_0251.
- ATP + H+ + dGMP <-> ADP + dGDP in the cytosol. Dgmp Phosphotransferase (EC 2.7.4.12, 2.7.4.8), encoded by sbr:SY1_13080.
- GDP + trdrd <-> dGDP + H2O + trdox in the cytosol. 2'-Deoxyguanosine 5'-diphosphate:oxidized-thioredoxin (EC 1.17.4.1), encoded by pmx:PERMA_0859 or mkr:MKOR_38700 or aco:Amico_0120.
- Guanine + Ribose 1-phosphate -> Phosphate + Guanosine in the cytosol. Purine Nucleoside Phosphorylase (EC 2.4.2.1, 2.4.2.15), encoded by sbr:SY1_11580.
- PRPP + Guanine -> PPi + H+ + GMP in the cytosol. Diphosphate 5-Phospho-Alpha-D-Ribosyltransferase (EC 2.4.2.22, 2.4.2.7, 2.4.2.8), encoded by sbr:SY1_07050 or syf:Synpcc7942_2454.
- 5'-Phosphoribosyl-4-carboxy-5-aminoimidazole + ATP + L-Aspartate -> SAICAR + ADP + Phosphate + 2 H+ in the cytosol. Phosphoribosylaminoimidazole-Succinocarboxamide Synthetase (EC 6.3.2.6), encoded by sbr:SY1_01320.
- ADP + 2 H+ + Carbamoylphosphate -> ATP + CO2 + NH3 in the cytosol. ATP:carbamate phosphotransferase (EC 2.7.2.2), encoded by lgo:JCM16774_1318.
- ATP + GTP <-> AMP + 2 H+ + Guanosine 5'-triphosphate,3'-diphosphate in the cytosol. Gtp Diphosphokinase (EC 2.7.6.5), encoded by aco:Amico_0597 or vbh:CMV30_17070.
- H2O + Guanosine 5'-triphosphate,3'-diphosphate -> Phosphate + H+ + Guanosine 3',5'-bis(diphosphate) in the cytosol. Guanosine-5'-Triphosphate,3'-Diphosphate Pyrophosphatase (EC 3.6.1.11, 3.6.1.40), encoded by tav:G4V39_10830 or teh:GKE56_16120 or sbr:SY1_00740.
- H2O + Guanosine 3',5'-bis(diphosphate) -> PPi + GDP in the cytosol. Guanosine-3',5'-bis(diphosphate) 3'-pyrophosphohydrolase (EC 3.1.7.2), encoded by aco:Amico_0597.
- ATP + APS -> AppppA + Sulfate + H+ in the cytosol. APS:ATP adenylyltransferase (EC 2.7.7.53), encoded by pho:PH1001 or sbr:SY1_04420.
- ATP + ADP -> Phosphate + H+ + AppppA in the cytosol. ADP:ATP adenylyltransferase (EC 2.7.7.53), encoded by pho:PH1001 or sbr:SY1_04420.
- ATP -> cAMP + PPi + H+ in the cytosol. Adenylate Cyclase, Nucleus (EC 4.6.1.1), encoded by dba:Dbac_0632 or rsi:Runsl_2787 or fri:FraEuI1c_6737 or bof:FQV39_14950 or mmes:MMSR116_21660.
- H2O + cAMP -> AMP + H+ in the cytosol. Adenosine 3',5'-Phosphate 5'-Nucleotidohydrolase, Nucleus (EC 3.1.4.17, 3.1.4.53), encoded by eio:H9L01_08020.
- GTP -> cGMP + PPi + H+ in the cytosol. Guanylate Cyclase, Nucleus (EC 4.6.1.1, 4.6.1.2), encoded by dba:Dbac_0632 or rsi:Runsl_2787 or fri:FraEuI1c_6737 or bof:FQV39_14950 or mmes:MMSR116_21660.
- 5-Amino-4-imidazolecarboxyamide + PRPP -> AICAR + PPi + H+ in the cytosol. 1-(5'-Phosphoribosyl)-5-Amino-4-Imidazolecarboxamide:Pyrophosphate Phosphoribosyltransferase (EC 2.4.2.7), encoded by syf:Synpcc7942_2454.
- ATP + AMP + H+ <-> 2 ADP in the cytosol. Adenylokinase (EC 2.7.4.3), encoded by sbr:SY1_08650.
- dITP + H2O -> dIMP + PPi + 2 H+ in the cytosol. 2'-Deoxyinosine-5'-triphosphate pyrophosphohydrolase (EC 3.6.1.-, 3.6.1.19), encoded by sbr:SY1_18040.
- XTP + H2O -> PPi + 2 H+ + XMP in the cytosol. XTP pyrophosphohydrolase (EC 3.6.1.-, 3.6.1.19, 3.6.1.66), encoded by sbr:SY1_18040.
- H2O + GTP -> PPi + 2 H+ + GMP in the cytosol. GTP diphosphohydrolase (diphosphate-forming) (EC 3.6.1.19, 3.6.1.8), encoded by sbr:SY1_18040 or aco:Amico_0750.
- H2O + ITP -> PPi + 2 H+ + IMP in the cytosol. Inosine 5'-triphosphate pyrophosphohydrolase (EC 3.6.1.-, 3.6.1.19, 3.6.1.8), encoded by sbr:SY1_18040 or aco:Amico_0750.
- H2O + L-Glutamine + PRPP -> 5-Phosphoribosylamine + PPi + L-Glutamate + H+ in the cytosol. Glutamine Ribosylpyrophosphate 5-Phosphate Amidotransferase (EC 2.4.2.14), encoded by cew:EKH84_09940.
- ATP + Glycine + 5-Phosphoribosylamine -> ADP + Phosphate + H+ + GAR in the cytosol. Phosphoribosylglycinamide Synthetase (EC 6.3.4.13), encoded by tav:G4V39_04270.
- 10-Formyltetrahydrofolate + GAR <-> H+ + Tetrahydrofolate + N-Formyl-GAR in the cytosol. Phosphoribosylglycinamide Formyltransferase (EC 2.1.2.2), encoded by sgp:SpiGrapes_2661.
- N-Formyl-GAR + H2O + ATP + L-Glutamine -> ADP + Phosphate + L-Glutamate + H+ + 5'-Phosphoribosylformylglycinamidine in the cytosol. Phosphoribosylformylglycinamidine Synthase (EC 6.3.5.3), encoded by hco:LOKO_01542 or obj:EIO64_14275 or mdv:C5Q96_06370.
- 5'-Phosphoribosylformylglycinamidine + ATP <-> AIR + ADP + Phosphate + H+ in the cytosol. Phosphoribosylformylglycinamidine Cyclo-Ligase (EC 6.3.3.1), encoded by euu:ADJ67_04335.
- deoxyribose-1-phosphate + Guanine -> Phosphate + Deoxyguanosine in the cytosol. Deoxyguanosine:orthophosphate ribosyltransferase (EC 2.4.2.1, 2.4.2.4), encoded by sbr:SY1_11580.
- H2O + ATP -> PPi + AMP + 2 H+ in the cytosol. ATP Pyrophosphatase (EC 3.6.1.8), encoded by aco:Amico_0750.

Genes: tav:G4V39_10830, teh:GKE56_16120, sbr:SY1_00740, sbr:SY1_03580, dvl:Dvul_0060, ald:GFH31_06305, aaxa:NCTC10138_00241, mtai:Mtai_v1c29010, aco:Amico_0750, sbr:SY1_12400, brk:CWS35_01960, kna:B0W47_02390, ahu:A6A40_03165, gbm:Gbem_1629, nsr:NS506_02863, sbr:SY1_15220, gpa:GPA_27650, bana:BARAN1_0251, sbr:SY1_18740, sbr:SY1_07050, syf:Synpcc7942_2454, sbr:SY1_01320, lgo:JCM16774_1318, aco:Amico_0597, vbh:CMV30_17070, pho:PH1001, sbr:SY1_04420, pmx:PERMA_0859, mkr:MKOR_38700, aco:Amico_0120, euu:ADJ67_04335, hco:LOKO_01542, obj:EIO64_14275, mdv:C5Q96_06370, dba:Dbac_0632, rsi:Runsl_2787, fri:FraEuI1c_6737, bof:FQV39_14950, mmes:MMSR116_21660, sbr:SY1_15340, aco:Amico_0583, sbr:SY1_22570, wpi:WP0826, sbr:SY1_21020, eio:H9L01_08020, bcl:ABC3744, amo:Anamo_1434, sbr:SY1_08650, sbr:SY1_13080, tai:Taci_1014, sgp:SpiGrapes_2661, sbr:SY1_18040, nth:Nther_0678, cew:EKH84_09940, tav:G4V39_04270, sbr:SY1_11580